Model Exported from COBRA Toolbox (BioSystemsUM/merlinv4_paper): Stilbenoid, diarylheptanoid and gingerol biosynthesis
Organism: Toxoplasma gondii ME49
4 reactions and 2 genes.

- Oxygen + [Reduced NADPH---hemoprotein reductase] + p-Coumaroyl quinic acid <=> H2O + Chlorogenate + [Oxidized NADPH---hemoprotein reductase] in the unknownCompartment1. trans-5-O-(4-coumaroyl)-D-quinate,[reduced NADPH---hemoprotein reductase]:oxygen oxidoreductase (3'-hydroxylating), encoded by TGME49_315770. Included by getKEGGModelForOrganism (using HMMs)
- Oxygen + 4-Coumaroylshikimate + [Reduced NADPH---hemoprotein reductase] <=> H2O + [Oxidized NADPH---hemoprotein reductase] + 5-O-Caffeoylshikimic acid in the unknownCompartment1. trans-5-O-(4-coumaroyl)-D-shikimate,[reduced NADPH---hemoprotein reductase]:oxygen oxidoreductase (3'-hydroxylating), encoded by TGME49_315770. Included by getKEGGModelForOrganism (using HMMs)
- Oxygen + Cinnamoyl-CoA + [Reduced NADPH---hemoprotein reductase] <=> H2O + p-Coumaroyl-CoA + [Oxidized NADPH---hemoprotein reductase] in the unknownCompartment1. cinnamoyl-CoA,[reduced NADPH---hemoprotein reductase]:oxygen oxidoreductase (4-hydroxylating), encoded by TGME49_315770. Included by getKEGGModelForOrganism (using HMMs)
- 2 S-Adenosyl-L-methionine + Resveratrol => 2 S-Adenosyl-L-homocysteine + Pterostilbene in the unknownCompartment1. S-adenosyl-L-methionine:trans-resveratrol 3,5-O-dimethyltransferase, encoded by TGME49_294830. Included by getKEGGModelForOrganism (using HMMs)

Genes: TGME49_315770, TGME49_294830